Organism: Rattus norvegicus
Category: Metabolic

## Reactions and transport
1. NADH + Dihydroxyacetone phosphate + Hydrogen Ion => NAD + Glycerol 3-phosphate; catalyst: Glycerol-3-phosphate dehydrogenase [NAD(+)], cytoplasmic (Gpd1l)
2. alpha-Linolenoyl-CoA + Glycerol 3-phosphate => Coenzyme A + LPA(18:3(9Z,12Z,15Z)/0:0); catalyst: Glycerol-3-phosphate acyltransferase 2, mitochondrial (Gpat2)
3. Transport: LPA(18:3(9Z,12Z,15Z)/0:0) [Mitochondrial Outer Membrane] => LPA(18:3(9Z,12Z,15Z)/0:0) [Endoplasmic Reticulum Membrane]
4. Eicosanoyl-CoA + LPA(18:3(9Z,12Z,15Z)/0:0) => Coenzyme A + PA(18:3(9Z,12Z,15Z)/20:0); catalyst: 1-acylglycerol-3-phosphate O-acyltransferase 1
5. Water + PA(18:3(9Z,12Z,15Z)/20:0) => DG(18:3(9Z,12Z,15Z)/20:0/0:0) + Phosphate; catalyst: Lipin 2
6. DG(18:3(9Z,12Z,15Z)/20:0/0:0) + Erucoyl-CoA => Coenzyme A + TG(18:3(9Z,12Z,15Z)/20:0/22:1(13Z)); catalyst: Diacylglycerol O-acyltransferase (Dgat1)

## Linked pathways
Glycolysis via Dihydroxyacetone phosphate

## Proteins
Glycerol-3-phosphate dehydrogenase [NAD(+)] (Gpd1l, D3ZAP9); Glycerol-3-phosphate acyltransferase 2, mitochondrial (Gpat2, D3ZI76); 1-acylglycerol-3-phosphate O-acyltransferase 1; Lipin 2; Diacylglycerol O-acyltransferase 1 (Dgat1, Q9ERM3)

## Metabolites
Coenzyme A; DG(18:3(9Z,12Z,15Z)/20:0/0:0); Dihydroxyacetone phosphate; Eicosanoyl-CoA; Erucoyl-CoA; Glycerol 3-phosphate; Hydrogen Ion; LPA(18:3(9Z,12Z,15Z)/0:0); NAD; NADH; PA(18:3(9Z,12Z,15Z)/20:0); Phosphate; TG(18:3(9Z,12Z,15Z)/20:0/22:1(13Z)); Water; alpha-Linolenoyl-CoA

## Summary
A triglyceride (TG, triacylglycerol, TAG, or triacylglyceride) is an ester derived from glycerol and three fatty acids. Triglycerides are the main constituents of body fat in humans and other animals, as well as vegetable fat. They are also present in the blood to enable the bidirectional transference of adipose fat and blood glucose from the liver, and are a major component of human skin oils (Wikipedia). De novo biosynthesis of triglycerides is also known as the phosphatidic acid pathway, and it is mainly associated with the liver and adipose tissue. All membrane-localized enzymes are coloured dark green in the image. First, dihydroxyacetone phosphate (or glycerone phosphate) from glycolysis is used by the cytosolic enzyme glycerol-3-phosphate dehydrogenase [NAD(+)] to synthesize sn-glycerol 3-phosphate. Second, the mitochondrial outer membrane enzyme glycerol-3-phosphate acyltransferase esterifies an acyl-group to the sn-1 position of sn-glycerol 3-phosphate to form 1-acyl-sn-glycerol 3-phosphate (lysophosphatidic acid or LPA). The next three steps are localized to the endoplasmic reticulum membrane. The enzyme 1-acyl-sn-glycerol-3-phosphate acyltransferase converts LPA into phosphatidic acid (1,2-diacyl-sn-glycerol 3-phosphate) by esterifying an acyl-group to the sn-2 position of the glycerol backbone. Next, magnesium-dependent phosphatidate phosphatase catalyzes the conversion of phosphatidic acid into diacylglycerol. Last, the enzyme diacylglycerol O-acyltransferase synthesizes triacylglycerol from diacylglycerol and a fatty acyl-CoA.

Pathway: De Novo Triacylglycerol Biosynthesis TG(18:3(9Z,12Z,15Z)/20:0/22:1(13Z)) (SMP0091141, PW092161)